# Metabolic pathways - Nostoc sp. ATCC 53789 (part 5 of 7)
KEGG pathway nost01100
Organism: Nostoc sp. ATCC 53789 (Prokaryotes > Bacteria > Cyanobacteriota > Nostoc)
The steps and any description are KEGG's general ones. This genome's genes are matched to them by orthology.

Further reactions:
  Oxaloacetate + Propanoyl-CoA <=> 2-Methylcitrate. 2-Methylcitrate + CoA <=> Propanoyl-CoA + Oxaloacetate + H2O (R00931, EC 2.3.3.5). Catalysed by 2-methylcitrate synthase: GJB62_11395.
  (Z)-But-2-ene-1,2,3-tricarboxylate <=> (2S,3R)-3-Hydroxybutane-1,2,3-tricarboxylate. (2S,3R)-3-Hydroxybutane-1,2,3-tricarboxylate <=> (Z)-But-2-ene-1,2,3-tricarboxylate + H2O (R04425, EC 4.2.1.99). Catalysed by aconitate hydratase 2 / 2-methylisocitrate dehydratase: acnB.
  Isopenicillin N <=> Penicillin N (R04147, EC 5.1.1.17). Catalysed by isopenicillin-N epimerase: GJB62_21790.
  Oxaloacetate <=> L-Aspartate. L-Aspartate + 2-Oxoglutarate <=> Oxaloacetate + L-Glutamate (R00355, EC 2.6.1.1). Catalysed by aspartate aminotransferase: GJB62_00845.
  Anthraniloyl-CoA <=> 2-Methylquinolin-4-ol. Anthraniloyl-CoA + 2 Malonyl-CoA <=> 2-Methylquinolin-4-ol + 3 CO2 + 3 CoA (R12049, EC 2.3.1.-). Catalysed by acyl carrier protein: acpP (GJB62_21845).
  Indoleglycerol phosphate <=> Indole. Indoleglycerol phosphate <=> Indole + D-Glyceraldehyde 3-phosphate (R02340, EC 4.2.1.20). Catalysed by tryptophan synthase alpha chain: trpA; tryptophan synthase beta chain: trpB.
  Nitrogen <=> Ammonia. 16 ATP + Nitrogen + 8 Reduced ferredoxin + 8 H+ + 16 H2O <=> 16 Orthophosphate + 16 ADP + 8 Oxidized ferredoxin + 2 Ammonia + Hydrogen (R05185, EC 1.18.6.1). Catalysed by nitrogenase molybdenum-iron protein alpha chain: nifD (GJB62_03315); nitrogenase iron protein NifH: nifH (GJB62_03310), nifH (GJB62_11050), nifH (GJB62_27640); nitrogenase molybdenum-iron protein beta chain: nifK (GJB62_03440).
  Acetate <=> Acetyl phosphate. ATP + Acetate <=> ADP + Acetyl phosphate (R00315, EC 2.7.2.1). Catalysed by acetate kinase: GJB62_14120.
  Acetate <=> Acetyl-CoA. ATP + Acetate + CoA <=> AMP + Diphosphate + Acetyl-CoA (R00235, EC 6.2.1.1). Catalysed by acetyl-CoA synthetase: acs (GJB62_09425).
  L-Gulonate <=> L-Gulono-1,4-lactone. L-Gulono-1,4-lactone + H2O <=> L-Gulonate (R02933, EC 3.1.1.17). Catalysed by gluconolactonase: GJB62_01540.
  5,10-Methylenetetrahydrofolate <=> 5-Methyltetrahydrofolate. 5-Methyltetrahydrofolate + NAD+ <=> 5,10-Methylenetetrahydrofolate + NADH + H+ (R07168, EC 1.5.1.54). Catalysed by methylenetetrahydrofolate reductase (NADH): GJB62_07830.
  3-Amino-2-oxopropyl phosphate <=> Pyridoxine phosphate. 3-Amino-2-oxopropyl phosphate + 1-Deoxy-D-xylulose 5-phosphate <=> Pyridoxine phosphate + Orthophosphate + 2 H2O (R05838, EC 2.6.99.2). Catalysed by pyridoxine 5-phosphate synthase: GJB62_17545.
  Pyridoxine phosphate <=> Pyridoxal phosphate. Pyridoxine phosphate + Oxygen <=> Hydrogen peroxide + Pyridoxal phosphate (R00278, EC 1.4.3.5). Catalysed by pyridoxamine 5'-phosphate oxidase: pdxH (GJB62_09495), GJB62_13795.
  L-4-Hydroxyphenylglycine + L-Arginine + L-Serine <=> Nocardicin G. 5 ATP + 3 L-4-Hydroxyphenylglycine + L-Arginine + L-Serine + H2O <=> 5 AMP + 5 Diphosphate + Nocardicin G + L-4-Hydroxyphenylglycyl-L-arginine (R10880). Catalysed by MbtH protein: GJB62_13740.
  2-Dehydro-3-deoxy-6-phospho-D-gluconate <=> D-Glyceraldehyde 3-phosphate + Pyruvate (R05605, EC 4.1.2.14). Catalysed by 2-dehydro-3-deoxyphosphogluconate aldolase / (4S)-4-hydroxy-2-oxoglutarate aldolase: GJB62_16420.
  Prephenate <=> 3-[(4R)-4-Hydroxycyclohexa-1,5-dien-1-yl]-2-oxopropanoate. Prephenate <=> 3-[(4R)-4-Hydroxycyclohexa-1,5-dien-1-yl]-2-oxopropanoate + CO2 (R10934, EC 4.1.1.100). Catalysed by prephenate decarboxylase: GJB62_02165.
  3-[(4R)-4-Hydroxycyclohexa-1,5-dien-1-yl]-2-oxopropanoate <=> 3-[(1E,4R)-4-Hydroxycyclohex-2-en-1-ylidene]-2-oxopropanoate (R11065, EC 5.3.3.19). Catalysed by 3-[(4R)-4-hydroxycyclohexa-1,5-dien-1-yl]-2-oxopropanoate isomerase: GJB62_02170.
  Thiamin monophosphate <=> Thiamine. Thiamin monophosphate + H2O <=> Thiamine + Orthophosphate (R02135, EC 3.1.3.100). Catalysed by ribosome biogenesis GTPase / thiamine phosphate phosphatase: rsgA (GJB62_00600).
  2-trans,6-trans-Farnesal <=> Farnesoic acid. 2-trans,6-trans-Farnesal + NAD+ + H2O <=> Farnesoic acid + NADH + H+ (R08146, EC 1.2.1.3). Catalysed by aldehyde dehydrogenase (NAD+): GJB62_26920.
  5-Amino-6-(1-D-ribitylamino)uracil <=> 5-Amino-5-(4-hydroxybenzyl)-6-(D-ribitylimino)-5,6-dihydrouracil. 5-Amino-6-(1-D-ribitylamino)uracil + L-Tyrosine + S-Adenosyl-L-methionine <=> 5-Amino-5-(4-hydroxybenzyl)-6-(D-ribitylimino)-5,6-dihydrouracil + Iminoglycine + L-Methionine + 5'-Deoxyadenosine (R12161, EC 2.5.1.147). Catalysed by 5-amino-6-(D-ribitylamino)uracil---L-tyrosine 4-hydroxyphenyl transferase: cofH (GJB62_09145).
  5-Amino-5-(4-hydroxybenzyl)-6-(D-ribitylimino)-5,6-dihydrouracil <=> 7,8-Didemethyl-8-hydroxy-5-deazariboflavin. 5-Amino-5-(4-hydroxybenzyl)-6-(D-ribitylimino)-5,6-dihydrouracil + S-Adenosyl-L-methionine <=> 7,8-Didemethyl-8-hydroxy-5-deazariboflavin + Ammonia + L-Methionine + 5'-Deoxyadenosine (R12162, EC 4.3.1.32). Catalysed by 7,8-didemethyl-8-hydroxy-5-deazariboflavin synthase: cofG (GJB62_14435).
  7,8-Diaminononanoate <=> Dethiobiotin. ATP + 7,8-Diaminononanoate + CO2 <=> ADP + Orthophosphate + Dethiobiotin (R03182, EC 6.3.3.3). Catalysed by dethiobiotin synthetase: bioD.
  (S)-Allantoin <=> Allantoate. (S)-Allantoin + H2O <=> Allantoate (R02425, EC 3.5.2.5). Catalysed by allantoinase: GJB62_11500.
  L-Threonine <=> 2-Oxobutanoate. L-Threonine <=> 2-Oxobutanoate + Ammonia (R00996, EC 4.3.1.19). Catalysed by threonine dehydratase: ilvA (GJB62_06750).
  7,8-Dihydroneopterin 3'-triphosphate <=> 6-Pyruvoyltetrahydropterin. 7,8-Dihydroneopterin 3'-triphosphate <=> 6-Pyruvoyltetrahydropterin + Triphosphate (R04286, EC 4.2.3.12). Catalysed by 6-pyruvoyltetrahydropterin/6-carboxytetrahydropterin synthase: GJB62_24370.
  (2R)-O-Phospho-3-sulfolactate <=> (2R)-3-Sulfolactate. (2R)-O-Phospho-3-sulfolactate + H2O <=> (2R)-3-Sulfolactate + Orthophosphate (R05789, EC 3.1.3.71). Catalysed by 2-phosphosulfolactate phosphatase: GJB62_14230, GJB62_21765.
  (2R)-3-Sulfolactate <=> 3-Sulfopyruvate. (2R)-3-Sulfolactate + NAD+ <=> 3-Sulfopyruvate + NADH + H+ (R07136, EC 1.1.1.37). Catalysed by malate dehydrogenase: mdh.
  D-Glucuronate <=> D-Fructuronate (R01482, EC 5.3.1.12). Catalysed by glucuronate isomerase: uxaC (GJB62_15690).
  3-(4-Hydroxyphenyl)pyruvate <=> Homogentisate. 3-(4-Hydroxyphenyl)pyruvate + Oxygen <=> Homogentisate + CO2 (R02521, EC 1.13.11.27). Catalysed by 4-hydroxyphenylpyruvate dioxygenase: hppD (GJB62_19650).
  D-Galacturonate <=> D-Tagaturonate (R01983, EC 5.3.1.12). Catalysed by glucuronate isomerase: uxaC.
  L-Serine <=> Pyruvate. L-Serine <=> Pyruvate + Ammonia (R00220, EC 4.3.1.19). Catalysed by threonine dehydratase: ilvA.
  3-Aminopropanal <=> beta-Alanine. 3-Aminopropanal + NAD+ + H2O <=> beta-Alanine + NADH + H+ (R00904, EC 1.2.1.3). Catalysed by aldehyde dehydrogenase (NAD+): GJB62_26920.
  D-Glucose 1-phosphate <=> CDP-glucose. CTP + D-Glucose 1-phosphate <=> Diphosphate + CDP-glucose (R00956, EC 2.7.7.33). Catalysed by glucose-1-phosphate cytidylyltransferase: rfbF (GJB62_27400).
  CDP-3,6-dideoxy-D-glucose <=> CDP-3,6-dideoxy-D-mannose (R04266, EC 5.1.3.10). Catalysed by CDP-paratose 2-epimerase: GJB62_21725, GJB62_21730.
  L-Histidine <=> Hercynine. L-Histidine + 3 S-Adenosyl-L-methionine + H+ <=> Hercynine + 3 S-Adenosyl-L-homocysteine (R01169, EC 2.1.1.44). Catalysed by L-histidine Nalpha-methyltransferase: egtD (GJB62_16800).
  Decaprenol phosphate + UDP-N-acetyl-D-glucosamine <=> GlcNAc-pyrophosphoryldecaprenol. UDP-N-acetyl-D-glucosamine + Decaprenol phosphate <=> UMP + GlcNAc-pyrophosphoryldecaprenol (R12075, EC 2.7.8.35). Catalysed by UDP-GlcNAc:undecaprenyl-phosphate/decaprenyl-phosphate GlcNAc-1-phosphate transferase: GJB62_28075.
  1D-myo-Inositol 3-phosphate <=> myo-Inositol. 1D-myo-Inositol 3-phosphate + H2O <=> myo-Inositol + Orthophosphate (R01187, EC 3.1.3.25). Catalysed by myo-inositol-1(or 4)-monophosphatase: GJB62_21640, GJB62_29150.
  N4-Acetylaminobutanal <=> 4-Acetamidobutanoate. N4-Acetylaminobutanal + NAD+ + H2O <=> 4-Acetamidobutanoate + NADH + H+ (R05050, EC 1.2.1.3). Catalysed by aldehyde dehydrogenase (NAD+): GJB62_26920.
  2,5-Dioxopentanoate <=> 2-Oxoglutarate. 2,5-Dioxopentanoate + NADP+ + H2O <=> 2-Oxoglutarate + NADPH + H+ (R00264, EC 1.2.1.3). Catalysed by aldehyde dehydrogenase (NAD+): GJB62_26920.
  (S)-1-Pyrroline-5-carboxylate <=> L-Proline. L-Proline + NAD+ <=> (S)-1-Pyrroline-5-carboxylate + NADH + H+ (R01248, EC 1.5.1.2). Catalysed by pyrroline-5-carboxylate reductase: proC.
  beta-Carotene <=> Echinenone. beta-Carotene + 2 Reduced acceptor + 2 Oxygen <=> Echinenone + 2 Acceptor + 3 H2O (R05345, EC 1.14.99.63). Catalysed by beta-carotene/zeaxanthin 4-ketolase: GJB62_14440.
  Echinenone <=> Canthaxanthin. Echinenone + 2 Reduced acceptor + 2 Oxygen <=> Canthaxanthin + 2 Acceptor + 3 H2O (R07563, EC 1.14.99.63). Catalysed by beta-carotene/zeaxanthin 4-ketolase: GJB62_14440.
  1,6-Anhydro-N-acetyl-beta-muramate <=> N-Acetylmuramic acid 6-phosphate. ATP + 1,6-Anhydro-N-acetyl-beta-muramate + H2O <=> ADP + N-Acetylmuramic acid 6-phosphate (R12755, EC 2.7.1.170). Catalysed by anhydro-N-acetylmuramic acid kinase: GJB62_03925.
  3-Phospho-D-glycerate <=> 3-Phosphonooxypyruvate. 3-Phospho-D-glycerate + NAD+ <=> 3-Phosphonooxypyruvate + NADH + H+ (R01513, EC 1.1.1.95). Catalysed by D-3-phosphoglycerate dehydrogenase / 2-oxoglutarate reductase: GJB62_08345.
  L-Arogenate <=> L-Tyrosine. L-Arogenate + NADP+ <=> L-Tyrosine + CO2 + NADPH + H+ (R00733, EC 1.3.1.78). Catalysed by arogenate dehydrogenase (NADP+): GJB62_01115.
  Phosphatidate <=> CDP-diacylglycerol. CTP + Phosphatidate <=> Diphosphate + CDP-diacylglycerol (R01799, EC 2.7.7.41). Catalysed by phosphatidate cytidylyltransferase: GJB62_12860.
  L-Arogenate <=> L-Phenylalanine. L-Arogenate <=> L-Phenylalanine + H2O + CO2 (R00691, EC 4.2.1.51). Catalysed by prephenate dehydratase: pheA.
  UDP-glucose <=> UDP-6-sulfoquinovose. UDP-glucose + Sulfite <=> UDP-6-sulfoquinovose + H2O (R05775, EC 3.13.1.1). Catalysed by UDP-sulfoquinovose synthase: GJB62_24985.
  myo-Inositol <=> D-Glucuronate. myo-Inositol + Oxygen <=> D-Glucuronate + H2O (R01184, EC 1.13.99.1). Catalysed by inositol oxygenase: GJB62_15710.
  gamma-L-Glutamyl-L-cysteine <=> Glutathione. ATP + gamma-L-Glutamyl-L-cysteine + Glycine <=> ADP + Orthophosphate + Glutathione (R00497, EC 6.3.2.3). Catalysed by glutathione synthase: gshB (GJB62_14415).
  2-Methyl-6-solanyl-1,4-benzoquinol <=> Plastoquinol-9. S-Adenosyl-L-methionine + 2-Methyl-6-solanyl-1,4-benzoquinol <=> S-Adenosyl-L-homocysteine + Plastoquinol-9 (R10709, EC 2.1.1.295). Catalysed by MPBQ/MSBQ methyltransferase: GJB62_32865.
  UDP-N-acetyl-alpha-D-glucosamine <=> UDP-N-acetyl-D-mannosamine (R00420, EC 5.1.3.14). Catalysed by UDP-N-acetylglucosamine 2-epimerase (non-hydrolysing): GJB62_22450.
  Hexadecanoic acid <=> Palmitoyl-CoA. ATP + Hexadecanoic acid + CoA <=> AMP + Palmitoyl-CoA + Diphosphate (R01280, EC 6.2.1.3). Catalysed by long-chain-fatty-acid---CoA ligase: GJB62_06990, GJB62_17230.
  Ubiquinone + NADH + H+ => Ubiquinol + NAD+. Ubiquinone + NADH + H+ + 4 H+ <=> Ubiquinol + NAD+ + 4 H+ (R11945, EC 7.1.1.2). Catalysed by NAD(P)H-quinone oxidoreductase subunit 1: nuoH (GJB62_11405); NAD(P)H-quinone oxidoreductase subunit 2: GJB62_17995; NAD(P)H-quinone oxidoreductase subunit 3: GJB62_11845; NAD(P)H-quinone oxidoreductase subunit 4: GJB62_02780, GJB62_09035, GJB62_17110, GJB62_18670, GJB62_26350; NAD(P)H-quinone oxidoreductase subunit 4L: nuoK (GJB62_11420); NAD(P)H-quinone oxidoreductase subunit 5: GJB62_09070, GJB62_17100, GJB62_18665; NAD(P)H-quinone oxidoreductase subunit 6: GJB62_11415; NAD(P)H-quinone oxidoreductase subunit H: GJB62_08330; NAD(P)H-quinone oxidoreductase subunit I: ndhI (GJB62_11410); NAD(P)H-quinone oxidoreductase subunit J: GJB62_11855; NAD(P)H-quinone oxidoreductase subunit K: GJB62_11850; NAD(P)H-quinone oxidoreductase subunit L: GJB62_30010; NAD(P)H-quinone oxidoreductase subunit M: GJB62_04715; NAD(P)H-quinone oxidoreductase subunit N: GJB62_20630; bidirectional [NiFe] hydrogenase diaphorase subunit: hoxE (GJB62_02010); bidirectional [NiFe] hydrogenase diaphorase subunit: GJB62_02005; bidirectional [NiFe] hydrogenase diaphorase subunit: hoxU (GJB62_02300).
  D-Ribose 5-phosphate <=> 5-Phospho-alpha-D-ribose 1-diphosphate. ATP + D-Ribose 5-phosphate <=> AMP + 5-Phospho-alpha-D-ribose 1-diphosphate (R01049, EC 2.7.6.1). Catalysed by ribose-phosphate pyrophosphokinase: GJB62_25170.
  Plastoquinol + Oxidized plastocyanin => Plastoquinone + Reduced plastocyanin. Plastoquinol + 2 Oxidized plastocyanin + 2 H+ <=> Plastoquinone + 2 Reduced plastocyanin + 4 H+ (R03817, EC 7.1.1.6). Catalysed by cytochrome b6-f complex iron-sulfur subunit: GJB62_00635, GJB62_04765, GJB62_16040.
  Plastoquinone + H2O => Plastoquinol + Oxygen. 2 H2O + 2 Plastoquinone + 4 hn <=> Oxygen + 2 Plastoquinol (R09503, EC 1.10.3.9). Catalysed by photosystem II P680 reaction center D1 protein: GJB62_02260, psbA (GJB62_12250), psbA (GJB62_13760), psbA (GJB62_23465), psbA (GJB62_25380), psbA (GJB62_36195); photosystem II P680 reaction center D2 protein: psbD (GJB62_16860), psbD (GJB62_21815).
  Reduced plastocyanin + Oxidized ferredoxin => Oxidized plastocyanin + Reduced ferredoxin. Reduced plastocyanin + Oxidized ferredoxin + hn <=> Oxidized plastocyanin + Reduced ferredoxin (R09542, EC 1.97.1.12). Catalysed by photosystem I P700 chlorophyll a apoprotein A1: psaA (GJB62_17900); photosystem I P700 chlorophyll a apoprotein A2: psaB (GJB62_17905); photosystem I iron-sulfur center: psaC (GJB62_13300).
  2-Oxoadipate <=> Glutaryl-CoA. 2-Oxoadipate + CoA + NAD+ <=> Glutaryl-CoA + CO2 + NADH + H+ (R01933, EC 1.2.1.-). Catalysed by dihydrolipoyl dehydrogenase: lpdA; 2-oxoglutarate dehydrogenase E2 component (dihydrolipoamide succinyltransferase): GJB62_11200.
  Malonyl-[acyl-carrier protein] + Hexadecanoyl-[acp] <=> 3-Oxostearoyl-[acp]. Hexadecanoyl-[acp] + Malonyl-[acyl-carrier protein] <=> 3-Oxostearoyl-[acp] + Acyl-carrier protein + CO2 (R07762, EC 2.3.1.179). Catalysed by 3-oxoacyl-[acyl-carrier-protein] synthase II: GJB62_16875, fabF.
  3-Oxostearoyl-[acp] <=> (3R)-3-Hydroxyoctadecanoyl-[acyl-carrier protein]. 3-Oxostearoyl-[acp] + NADPH + H+ <=> (3R)-3-Hydroxyoctadecanoyl-[acyl-carrier protein] + NADP+ (R07763, EC 1.1.1.100). Catalysed by 3-oxoacyl-[acyl-carrier protein] reductase: fabG, GJB62_06310, GJB62_29785.
  (3R)-3-Hydroxyoctadecanoyl-[acyl-carrier protein] <=> (2E)-Octadecenoyl-[acp]. (3R)-3-Hydroxyoctadecanoyl-[acyl-carrier protein] <=> (2E)-Octadecenoyl-[acp] + H2O (R07764, EC 2.3.1.-, 4.2.1.-). Catalysed by 3-hydroxyacyl-[acyl-carrier-protein] dehydratase: fabZ.
  (2E)-Octadecenoyl-[acp] <=> Octadecanoyl-[acyl-carrier protein]. (2E)-Octadecenoyl-[acp] + NADH + H+ <=> Octadecanoyl-[acyl-carrier protein] + NAD+ (R07765, EC 1.3.1.9). Catalysed by enoyl-[acyl-carrier protein] reductase I: fabI.
  Octanoic acid <=> [Lipoyl-carrier protein E2]-N6-octanoyl-L-lysine. ATP + Octanoic acid + Lipoyl-carrier protein E2 <=> [Lipoyl-carrier protein E2]-N6-octanoyl-L-lysine + AMP + Diphosphate (R12429, EC 6.3.1.20). Catalysed by lipoate---protein ligase: GJB62_07290.
  Retinol <=> Retinal. Retinol + NAD+ <=> Retinal + NADH + H+ (R02124, EC 1.1.1.1). Catalysed by S-(hydroxymethyl)glutathione dehydrogenase / alcohol dehydrogenase: GJB62_25320.
  Zeaxanthin <=> Adonixanthin. Zeaxanthin + 2 Reduced acceptor + 2 Oxygen <=> Adonixanthin + 2 Acceptor + 3 H2O (R07571, EC 1.14.99.64). Catalysed by beta-carotene/zeaxanthin 4-ketolase: GJB62_14440.
  Adonixanthin <=> Astaxanthin. Adonixanthin + 2 Reduced acceptor + 2 Oxygen <=> Astaxanthin + 2 Acceptor + 3 H2O (R07573, EC 1.14.99.64). Catalysed by beta-carotene/zeaxanthin 4-ketolase: GJB62_14440.
  beta-Carotene <=> Echinenone (R12179). Catalysed by beta-carotene ketolase (CrtO type): GJB62_17660.
  Echinenone <=> Canthaxanthin (R12180). Catalysed by beta-carotene ketolase (CrtO type): GJB62_17660.
  CoA <=> Acyl-carrier protein. CoA + Apo-[acyl-carrier protein] <=> Adenosine 3',5'-bisphosphate + Acyl-carrier protein (R01625, EC 2.7.8.7, 2.7.8.-). Catalysed by holo-[acyl-carrier protein] synthase: GJB62_31975; 4'-phosphopantetheinyl transferase: GJB62_00165.
  3-Oxopropanoate <=> beta-Alanine. beta-Alanine + 2-Oxoglutarate <=> 3-Oxopropanoate + L-Glutamate (R00908, EC 2.6.1.19). Catalysed by 4-aminobutyrate aminotransferase: GJB62_25140.
  Methylmalonate <=> (R)-Methylmalonyl-CoA. Methylmalonate + CoA + ATP <=> (R)-Methylmalonyl-CoA + AMP + Diphosphate (R03383, EC 6.2.1.-). Catalysed by malonyl-CoA/methylmalonyl-CoA synthetase: GJB62_22045.
  2,5-Dichloro-4-oxohex-2-enedioate <=> 2,5-Dichloro-carboxymethylenebut-2-en-4-olide. 2,5-Dichloro-carboxymethylenebut-2-en-4-olide + H2O <=> 2,5-Dichloro-4-oxohex-2-enedioate (R06835, EC 3.1.1.45). Catalysed by carboxymethylenebutenolidase: GJB62_03405, GJB62_14850, GJB62_26845, GJB62_27645, GJB62_28150.
  Fumarate <=> L-Aspartate. L-Aspartate <=> Fumarate + Ammonia (R00490, EC 4.3.1.1). Catalysed by aspartate ammonia-lyase: GJB62_23950.
  L-Glutamate <=> L-Glutamine. L-Glutamine + H2O <=> L-Glutamate + Ammonia (R00256, EC 3.5.1.2, 6.3.5.5). Catalysed by glutaminase: GJB62_17890, glsA (GJB62_26115); carbamoyl-phosphate synthase large subunit: carB; carbamoyl-phosphate synthase small subunit: carA; phosphoribosylformylglycinamidine synthase subunit PurQ / glutaminase: purQ.
  L-Glutamate <=> D-Glutamate (R00260, EC 5.1.1.3). Catalysed by glutamate racemase: GJB62_05690.
  L-Glutamate <=> (S)-1-Pyrroline-5-carboxylate. (S)-1-Pyrroline-5-carboxylate + NAD+ + 2 H2O <=> L-Glutamate + NADH + H+ (R00707, EC 1.2.1.88). Catalysed by RHH-type transcriptional regulator, proline utilization regulon repressor / proline dehydrogenase / delta 1-pyrroline-5-carboxylate dehydrogenase: pruA.
  2-Oxoglutarate <=> L-Glutamate. L-Glutamate + NAD+ + H2O <=> 2-Oxoglutarate + Ammonia + NADH + H+ (R00243, EC 1.4.1.3). Catalysed by glutamate dehydrogenase (NAD(P)+): GJB62_16880.
  (4R)-4-Hydroxy-2-oxoglutarate <=> L-erythro-4-Hydroxyglutamate. L-erythro-4-Hydroxyglutamate + 2-Oxoglutarate <=> (4R)-4-Hydroxy-2-oxoglutarate + L-Glutamate (R05052, EC 2.6.1.1). Catalysed by aspartate aminotransferase: GJB62_00845.
  L-erythro-4-Hydroxyglutamate <=> L-1-Pyrroline-3-hydroxy-5-carboxylate. L-1-Pyrroline-3-hydroxy-5-carboxylate + NAD+ + 2 H2O <=> L-erythro-4-Hydroxyglutamate + NADH + H+ (R04444, EC 1.2.1.88). Catalysed by RHH-type transcriptional regulator, proline utilization regulon repressor / proline dehydrogenase / delta 1-pyrroline-5-carboxylate dehydrogenase: pruA.
  L-erythro-4-Hydroxyglutamate <=> L-1-Pyrroline-3-hydroxy-5-carboxylate. L-1-Pyrroline-3-hydroxy-5-carboxylate + NADP+ + 2 H2O <=> L-erythro-4-Hydroxyglutamate + NADPH + H+ (R04445, EC 1.2.1.88). Catalysed by RHH-type transcriptional regulator, proline utilization regulon repressor / proline dehydrogenase / delta 1-pyrroline-5-carboxylate dehydrogenase: pruA.
  L-erythro-4-Hydroxyglutamate <=> L-4-Hydroxyglutamate semialdehyde. L-erythro-4-Hydroxyglutamate + NADH + H+ <=> L-4-Hydroxyglutamate semialdehyde + NAD+ + H2O (R05051, EC 1.2.1.88). Catalysed by RHH-type transcriptional regulator, proline utilization regulon repressor / proline dehydrogenase / delta 1-pyrroline-5-carboxylate dehydrogenase: pruA.
  Glyoxylate <=> Glycolate. Glycolate + Acceptor <=> Glyoxylate + Reduced acceptor (R00476, EC 1.1.99.14). Catalysed by glycolate dehydrogenase FAD-linked subunit: glcD; glycolate dehydrogenase FAD-binding subunit: GJB62_06625; glycolate dehydrogenase iron-sulfur subunit: GJB62_06630.
  L-Serine + Glyoxylate <=> Glycine + Hydroxypyruvate. L-Serine + Pyruvate <=> Hydroxypyruvate + L-Alanine (R00585, EC 2.6.1.51). Catalysed by alanine-glyoxylate transaminase / serine-glyoxylate transaminase / serine-pyruvate transaminase: GJB62_21205.
  Glycine <=> L-Threonine. L-Threonine <=> Glycine + Acetaldehyde (R00751, EC 4.1.2.48). Catalysed by threonine aldolase: GJB62_25300.
  L-Aspartate <=> N-Acetyl-L-aspartate. N-Acetyl-L-aspartate + H2O <=> Acetate + L-Aspartate (R00488, EC 3.5.1.15). Catalysed by aspartoacylase: GJB62_16380, GJB62_23110.
  Acetate <=> Acetyl adenylate. ATP + Acetate <=> Diphosphate + Acetyl adenylate (R00316, EC 6.2.1.1). Catalysed by acetyl-CoA synthetase: acs.
  Acetyl adenylate <=> Acetyl-CoA. Acetyl adenylate + CoA <=> AMP + Acetyl-CoA (R00236, EC 6.2.1.1). Catalysed by acetyl-CoA synthetase: acs.
  Acetaldehyde <=> Acetate. Acetaldehyde + NAD+ + H2O <=> Acetate + NADH + H+ (R00710, EC 1.2.1.3). Catalysed by aldehyde dehydrogenase (NAD+): GJB62_26920.
  Methylphosphonate <=> alpha-D-Ribose 1-methylphosphonate 5-triphosphate. ATP + Methylphosphonate <=> alpha-D-Ribose 1-methylphosphonate 5-triphosphate + Adenine (R10185, EC 2.7.8.37). Catalysed by alpha-D-ribose 1-methylphosphonate 5-triphosphate synthase subunit PhnL: phnL (GJB62_32705); alpha-D-ribose 1-methylphosphonate 5-triphosphate synthase subunit PhnI: GJB62_32675; alpha-D-ribose 1-methylphosphonate 5-triphosphate synthase subunit PhnH: phnH (GJB62_32665); alpha-D-ribose 1-methylphosphonate 5-triphosphate synthase subunit PhnG: phnG (GJB62_32660).
  alpha-D-Ribose 1-methylphosphonate 5-triphosphate <=> alpha-D-Ribose 1-methylphosphonate 5-phosphate. alpha-D-Ribose 1-methylphosphonate 5-triphosphate + H2O <=> alpha-D-Ribose 1-methylphosphonate 5-phosphate + Diphosphate (R10186, EC 3.6.1.63). Catalysed by alpha-D-ribose 1-methylphosphonate 5-triphosphate diphosphatase: GJB62_32685, phnM (GJB62_32710).
  alpha-D-Ribose 1-methylphosphonate 5-phosphate <=> alpha-D-Ribose 1,2-cyclic phosphate 5-phosphate. alpha-D-Ribose 1-methylphosphonate 5-phosphate + S-Adenosyl-L-methionine + Reduced acceptor <=> alpha-D-Ribose 1,2-cyclic phosphate 5-phosphate + Methane + L-Methionine + 5'-Deoxyadenosine + Acceptor (R10204, EC 4.7.1.1). Catalysed by alpha-D-ribose 1-methylphosphonate 5-phosphate C-P lyase: GJB62_32695.
  Acetyl phosphate <=> Acetate. Acetyl phosphate + H2O <=> Acetate + Orthophosphate (R00317, EC 3.6.1.7). Catalysed by acylphosphatase: GJB62_05485.
  Pyruvate <=> (R)-Lactate. (R)-Lactate + NAD+ <=> Pyruvate + NADH + H+ (R00704, EC 1.1.1.28). Catalysed by D-lactate dehydrogenase: GJB62_16110.
  L-Cysteate <=> 3-Sulfopyruvate. L-Cysteate + 2-Oxoglutarate <=> 3-Sulfopyruvate + L-Glutamate (R02433, EC 2.6.1.1). Catalysed by aspartate aminotransferase: GJB62_00845.
  D-Alanine <=> D-Alanyl-D-alanine. ATP + 2 D-Alanine <=> ADP + Orthophosphate + D-Alanyl-D-alanine (R01150, EC 6.3.2.4). Catalysed by D-alanine-D-alanine ligase: GJB62_11545, GJB62_30045.
  Pyruvate <=> Mercaptopyruvate. Mercaptopyruvate + Thioredoxin <=> Hydrogen sulfide + Pyruvate + Thioredoxin disulfide (R03105, EC 2.8.1.2). Catalysed by thiosulfate/3-mercaptopyruvate sulfurtransferase: GJB62_02735, GJB62_15960, GJB62_26585.
  3-Sulfinylpyruvate <=> 3-Sulfino-L-alanine. 3-Sulfino-L-alanine + 2-Oxoglutarate <=> 3-Sulfinylpyruvate + L-Glutamate (R02619, EC 2.6.1.1). Catalysed by aspartate aminotransferase: GJB62_00845.
  L-Cysteine + [Enzyme]-cysteine <=> [Enzyme]-S-sulfanylcysteine. [Enzyme]-cysteine + L-Cysteine <=> [Enzyme]-S-sulfanylcysteine + L-Alanine (R07460, EC 2.8.1.7). Catalysed by cysteine desulfurase: nifS (GJB62_03295), GJB62_23850, GJB62_26210.
  Mercaptopyruvate <=> L-Cysteine. L-Cysteine + 2-Oxoglutarate <=> Mercaptopyruvate + Glutamate (R00896, EC 2.6.1.1). Catalysed by aspartate aminotransferase: GJB62_00845.
  Phosphoenolpyruvate <=> Pyruvate. Nucleoside triphosphate + Pyruvate <=> NDP + Phosphoenolpyruvate (R02320, EC 2.7.1.40). Catalysed by pyruvate kinase: pyk.
  Oxaloacetate <=> L-Aspartate. L-Aspartate + H2O + Oxygen <=> Oxaloacetate + Ammonia + Hydrogen peroxide (R00357, EC 1.4.3.16). Catalysed by L-aspartate oxidase: nadB.
  2-Oxoglutarate <=> Succinyl-CoA. 2-Oxoglutarate + CoA + NAD+ <=> Succinyl-CoA + CO2 + NADH + H+ (R08549, EC 1.2.1.105). Catalysed by dihydrolipoyl dehydrogenase: lpdA; 2-oxoglutarate dehydrogenase E2 component (dihydrolipoamide succinyltransferase): GJB62_11200.
  D-Glutamate <=> D-Glutamine. D-Glutamine + H2O <=> D-Glutamate + Ammonia (R01579, EC 3.5.1.2). Catalysed by glutaminase: GJB62_17890, glsA; phosphoribosylformylglycinamidine synthase subunit PurQ / glutaminase: purQ.
  trans,trans-Farnesyl diphosphate <=> Squalene. 2 trans,trans-Farnesyl diphosphate + NADPH + H+ <=> Squalene + 2 Diphosphate + NADP+ (R06223, EC 2.5.1.21). Catalysed by farnesyl-diphosphate farnesyltransferase: GJB62_24940.
  trans,trans-Farnesyl diphosphate <=> (1E,4S,5E,7R)-Germacra-1(10),5-dien-11-ol. trans,trans-Farnesyl diphosphate + H2O <=> (1E,4S,5E,7R)-Germacra-1(10),5-dien-11-ol + Diphosphate (R07647, EC 4.2.3.22). Catalysed by germacradienol/geosmin synthase: GJB62_24005.
  (S)-3-Hydroxyisobutyrate <=> (S)-Methylmalonate semialdehyde. (S)-3-Hydroxyisobutyrate + NAD+ <=> (S)-Methylmalonate semialdehyde + NADH + H+ (R05066, EC 1.1.1.31). Catalysed by 3-hydroxyisobutyrate dehydrogenase: GJB62_08285.
  (S)-Methylmalonate semialdehyde <=> Methylmalonate. (S)-Methylmalonate semialdehyde + NAD+ + H2O <=> Methylmalonate + NADH + H+ (R03869, EC 1.2.1.3). Catalysed by aldehyde dehydrogenase (NAD+): GJB62_26920.
  Phenylpyruvate <=> 2-Hydroxyphenylacetate. Phenylpyruvate + Oxygen <=> 2-Hydroxyphenylacetate + CO2 (R01372, EC 1.13.11.27). Catalysed by 4-hydroxyphenylpyruvate dioxygenase: hppD.
  Phenylpyruvate <=> 2-Hydroxy-3-phenylpropenoate (R01378, EC 5.3.2.1). Catalysed by phenylpyruvate tautomerase: GJB62_20395.
  Phenylpyruvate <=> 2-Benzylmalic acid. Phenylpyruvate + Acetyl-CoA + H2O <=> 2-Benzylmalic acid + CoA (R10500, EC 2.3.3.-). Catalysed by benzylmalate synthase: GJB62_22680.
  2-Benzylmalic acid <=> 3-Benzylmalic acid (R10501, EC 4.2.1.-). Catalysed by 3-benzylmalate isomerase: GJB62_22715.
  3-Benzylmalic acid <=> 2-Oxo-4-phenylbutyric acid. 3-Benzylmalic acid + NAD+ <=> 2-Oxo-4-phenylbutyric acid + CO2 + NADH + H+ (R10502, EC 1.1.1.-). Catalysed by 3-benzylmalate dehydrogenase: GJB62_22720.
  2-Phenylacetamide <=> Phenylacetic acid. 2-Phenylacetamide + H2O <=> Phenylacetic acid + Ammonia (R02540, EC 3.5.1.4). Catalysed by amidase: GJB62_08190.
  3-(4-Hydroxyphenyl)pyruvate <=> 2-Hydroxy-3-(4-hydroxyphenyl)propenoate (R03342, EC 5.3.2.1). Catalysed by phenylpyruvate tautomerase: GJB62_20395.
  (S)-4-Hydroxymandelate <=> 4-Hydroxyphenylglyoxylate. (S)-4-Hydroxymandelate + Oxygen <=> 4-Hydroxyphenylglyoxylate + Hydrogen peroxide (R06633, EC 1.1.3.46). Catalysed by 4-hydroxymandelate oxidase: GJB62_13975.
  Itaconate <=> Itaconyl-CoA. ATP + Itaconate + CoA <=> ADP + Orthophosphate + Itaconyl-CoA (R02404, EC 6.2.1.5). Catalysed by succinyl-CoA synthetase alpha subunit: GJB62_22250; succinyl-CoA synthetase beta subunit: GJB62_22260.
  D-Fructose 6-phosphate <=> D-Fructose 1,6-bisphosphate. Diphosphate + D-Fructose 6-phosphate <=> Orthophosphate + D-Fructose 1,6-bisphosphate (R00764, EC 2.7.1.90). Catalysed by ATP-dependent phosphofructokinase / diphosphate-dependent phosphofructokinase: GJB62_02015, GJB62_02980.
  D-Ribulose 5-phosphate <=> D-Ribulose. ATP + D-Ribulose <=> ADP + D-Ribulose 5-phosphate (R01526, EC 2.7.1.47). Catalysed by D-ribulokinase: GJB62_14805.
  GTP <=> Guanosine 3'-diphosphate 5'-triphosphate. ATP + GTP <=> AMP + Guanosine 3'-diphosphate 5'-triphosphate (R00429, EC 2.7.6.5). Catalysed by GTP diphosphokinase / guanosine-3',5'-bis(diphosphate) 3'-diphosphatase: GJB62_11555.
  Guanosine 3'-diphosphate 5'-triphosphate <=> Guanosine 3',5'-bis(diphosphate). Guanosine 3'-diphosphate 5'-triphosphate + H2O <=> Guanosine 3',5'-bis(diphosphate) + Orthophosphate (R03409, EC 3.6.1.11, 3.6.1.40). Catalysed by exopolyphosphatase / guanosine-5'-triphosphate,3'-diphosphate pyrophosphatase: GJB62_15310.
  Guanosine 3',5'-bis(diphosphate) <=> GDP. Guanosine 3',5'-bis(diphosphate) + H2O <=> GDP + Diphosphate (R00336, EC 3.1.7.2). Catalysed by GTP diphosphokinase / guanosine-3',5'-bis(diphosphate) 3'-diphosphatase: GJB62_11555.
  GDP <=> GTP. GTP + Pyruvate <=> GDP + Phosphoenolpyruvate (R00430, EC 2.7.1.40). Catalysed by pyruvate kinase: pyk.
  GTP <=> 3',5'-Cyclic GMP. GTP <=> 3',5'-Cyclic GMP + Diphosphate (R00434, EC 4.6.1.1). Catalysed by adenylate cyclase: GJB62_03650, GJB62_08675, GJB62_22225, GJB62_24995, GJB62_29295.
  Xanthosine 5'-phosphate <=> Xanthosine. Xanthosine 5'-phosphate + H2O <=> Xanthosine + Orthophosphate (R02719, EC 3.1.3.5). Catalysed by 5'/3'-nucleotidase: surE.
  dGTP <=> dGMP. dGTP + H2O <=> dGMP + Diphosphate (R01855, EC 3.6.1.-). Catalysed by XTP/dITP diphosphohydrolase: rdgB (GJB62_21330).
  Deoxyguanosine <=> dGMP. dGMP + H2O <=> Deoxyguanosine + Orthophosphate (R01968, EC 3.1.3.5). Catalysed by 5'/3'-nucleotidase: surE.
  Tetrahydrofolate <=> 10-Formyltetrahydrofolate. 10-Formyltetrahydrofolate + H2O <=> Formate + Tetrahydrofolate (R00944, EC 3.5.1.10). Catalysed by formyltetrahydrofolate deformylase: purU (GJB62_25840).
  Folinic acid <=> 5,10-Methenyltetrahydrofolate. ATP + Folinic acid + H+ <=> ADP + Orthophosphate + 5,10-Methenyltetrahydrofolate (R02301, EC 6.3.3.2). Catalysed by 5-formyltetrahydrofolate cyclo-ligase: GJB62_23215.
  Tetrahydrofolate <=> 10-Formyltetrahydrofolate. L-Methionyl-tRNA + 10-Formyltetrahydrofolate <=> Tetrahydrofolate + N-Formylmethionyl-tRNA (R03940, EC 2.1.2.9). Catalysed by methionyl-tRNA formyltransferase: GJB62_16935.
  Tetrahydrofolate <=> 5,10-Methenyltetrahydrofolate. 5'-Phosphoribosylglycinamide + 5,10-Methenyltetrahydrofolate + H2O <=> 5'-Phosphoribosyl-N-formylglycinamide + Tetrahydrofolate (R04326, EC 2.1.2.2). Catalysed by phosphoribosylglycinamide formyltransferase 1: GJB62_28735.
